L-lysine degradation XI in an organism or community that the file does not name
Subsystem of Core_model_1_0_0_alpha (Subasree514/Flux_Simulations), a genome-scale metabolic model of an organism or community that the file does not name. It holds 3 reactions.

- CO-A + 2K-ADIPATE + NAD -> CARBON-DIOXIDE + GLUTARYL-COA + NADH in the mitochondrion. 2-KETO-ADIPATE-DEHYDROG-RXN:NIL, no gene assigned.
- H2O + Allysine + NAD -> 2 H+ + NADH + L-2-aminoadipate in the cytoplasm. ALLYSINE-DEHYDROG-RXN:NIL (EC 1.2.1.31), no gene assigned.
- 2-KETOGLUTARATE + L-2-aminoadipate -> L-Glutamate + 2K-ADIPATE in the cytoplasm. 2-AMINOADIPATE-AMINOTRANSFERASE-RXN:2-aminoadipate aminotransferase (EC 2.6.1.39), no gene assigned.